One subsystem of 1263008.0 (lanl/friendlyNets), a genome-scale metabolic model of Firmicutes bacterium CAG:194: 48 reactions and 35 genes.
The model file names no subsystems; reactions are grouped by the subsystem or pathway that their identifiers have in BiGG, VMH, KEGG or MetaCyc, so a group may be only a fragment of its pathway.

1. ATP:CMP phosphotransferase, EC 2.7.4.14, 2.7.4.25
   ATP + CMP + H+ ⇌ ADP + CDP  (cytosol)
   Genes: CCZ27728.1 or CCZ28625.1 or CCZ28713.1 or CCZ28905.1 or CCZ29163.1 or CCZ29434.1 or CCZ29485.1 or CCZ29387.1

2. ATP:CDP phosphotransferase, EC 2.7.4.6
   ATP + CDP → ADP + CTP  (cytosol)

3. 2'-Deoxyuridine 5'-triphosphate:oxydized-thioredoxin 2'-oxidoreductase, EC 1.17.4.2
   trdrd + CTP → trdox + H2O + dCTP  (cytosol)
   Genes: CCZ28747.1 or CCZ28412.1

4. dCTP:cytidine 5'-phosphotransferase, EC 2.7.1.48
   dCTP + Cytidine ⇌ CMP + H+ + dCDP  (cytosol)
   Genes: CCZ27612.1

5. ATP:dCMP phosphotransferase, EC 2.7.4.14, 2.7.4.25
   dCMP + ATP + H+ ⇌ dCDP + ADP  (cytosol)
   Genes: CCZ27728.1 or CCZ28625.1 or CCZ28713.1 or CCZ28905.1 or CCZ29163.1 or CCZ29434.1 or CCZ29485.1 or CCZ29387.1

6. dCTP:uridine 5'-phosphotransferase, EC 2.7.1.48
   Uridine + dCTP ⇌ H+ + UMP + dCDP  (cytosol)
   Genes: CCZ27612.1

7. dATP:uridine 5'-phosphotransferase, EC 2.7.1.48
   dATP + Uridine ⇌ dADP + H+ + UMP  (cytosol)
   Genes: CCZ27612.1

8. Uridine 5'-monophosphate phosphohydrolase, EC 3.1.3.5
   H2O + UMP → Phosphate + Uridine  (cytosol)
   Genes: CCZ27641.1

9. dTTP:uridine 5'-phosphotransferase, EC 2.7.1.48
   Uridine + TTP → H+ + UMP + dTDP  (cytosol)
   Genes: CCZ27612.1

10. dGTP:uridine 5'-phosphotransferase, EC 2.7.1.48
   dGTP + Uridine ⇌ H+ + UMP + dGDP  (cytosol)
   Genes: CCZ27612.1

11. ATP:UMP phosphotransferase, EC 2.7.4.14, 2.7.4.22, 2.7.4.4
   ATP + H+ + UMP ⇌ ADP + UDP  (cytosol)
   Genes: CCZ27445.1

12. dUTP:uridine 5'-phosphotransferase, EC 2.7.1.48
   Uridine + dUTP ⇌ H+ + UMP + dUDP  (cytosol)
   Genes: CCZ27612.1

13. dUTP:cytidine 5'-phosphotransferase, EC 2.7.1.48
   dUTP + Cytidine ⇌ dUDP + CMP + H+  (cytosol)
   Genes: CCZ27612.1

14. dGTP:cytidine 5'-phosphotransferase, EC 2.7.1.48
   dGTP + Cytidine ⇌ CMP + H+ + dGDP  (cytosol)
   Genes: CCZ27612.1

15. ATP:dTDP phosphotransferase, EC 2.7.4.6
   ATP + dTDP → ADP + TTP  (cytosol)

16. dTTP:cytidine 5'-phosphotransferase, EC 2.7.1.48
   TTP + Cytidine → CMP + H+ + dTDP  (cytosol)
   Genes: CCZ27612.1

17. UTP:uridine 5'-phosphotransferase, EC 2.7.1.48
   UTP + Uridine → UDP + H+ + UMP  (cytosol)
   Genes: CCZ27612.1

18. Uridine:phosphate alpha-D-ribosyltransferase, EC 2.4.2.2, 2.4.2.3
   Phosphate + Uridine ⇌ Uracil + Ribose 1-phosphate  (cytosol)
   Genes: CCZ29466.1

19. UMP:diphosphate phospho-alpha-D-ribosyltransferase, EC 2.4.2.9
   Uracil + PRPP → PPi + H+ + UMP  (cytosol)
   Genes: CCZ29372.1

20. deoxyuridine:orthophosphate 2-deoxy-D-ribosyltransferase, EC 2.4.2.1, 2.4.2.23, 2.4.2.3
   Phosphate + Deoxyuridine ⇌ Uracil + deoxyribose-1-phosphate  (cytosol)
   Genes: CCZ29466.1 or CCZ28755.1

21. thymidine:phosphate deoxy-alpha-D-ribosyltransferase, EC 2.4.2.2, 2.4.2.4
   Thymidine + Phosphate ⇌ Thymine + deoxyribose-1-phosphate  (cytosol)
   Genes: CCZ29466.1

22. Cytidine:orthophosphate alpha-D-ribosyltransferase, EC 2.4.2.2
   Phosphate + Cytidine ⇌ Cytosine + Ribose 1-phosphate  (cytosol)
   Genes: CCZ29466.1

23. dATP:cytidine 5'-phosphotransferase, EC 2.7.1.48
   dATP + Cytidine ⇌ CMP + H+ + dADP  (cytosol)
   Genes: CCZ27612.1

24. NADPH:oxidized-thioredoxin oxidoreductase, EC 1.6.4.5, 1.8.1.9
   NADPH + H+ + trdox ⇌ NADP + trdrd  (cytosol)
   Genes: CCZ28467.1

25. 2'-Deoxyuridine 5'-triphosphate:oxydized-thioredoxin 2'-oxidoreductase, EC 1.17.4.2
   UTP + trdrd → H2O + dUTP + trdox  (cytosol)
   Genes: CCZ28747.1 or CCZ28412.1

26. dUTP nucleotidohydrolase, EC 3.6.1.19, 3.6.1.23
   H2O + dUTP → PPi + 2 H+ + dUMP  (cytosol)
   Genes: CCZ29423.1

27. 2'-Deoxyuridine 5'-monophosphate phosphohydrolase, EC 3.1.3.5
   H2O + dUMP → Phosphate + Deoxyuridine  (cytosol)
   Genes: CCZ27641.1

28. ATP:deoxyuridine 5'-phosphotransferase, EC 2.7.1.21
   ATP + Deoxyuridine → ADP + H+ + dUMP  (cytosol)

29. 5,10-Methylenetetrahydrofolate:dUMP C-methyltransferase, EC 2.1.1.45
   5-10-Methylenetetrahydrofolate + dUMP → dTMP + Dihydrofolate  (cytosol)
   Genes: CCZ29246.1

30. Thymidylate 5'-phosphohydrolase, EC 3.1.3.35, 3.1.3.5
   dTMP + H2O → Phosphate + Thymidine  (cytosol)
   Genes: CCZ27641.1

31. ATP:dTMP phosphotransferase, EC 2.7.4.12, 2.7.4.13, 2.7.4.9
   ATP + H+ + dTMP → ADP + dTDP  (cytosol)

32. CTP diphosphohydrolase (diphosphate-forming), EC 3.6.1.-, 3.6.1.65, 3.6.1.8
   H2O + CTP → PPi + CMP + 2 H+  (cytosol)
   Genes: CCZ28047.1

33. 2'-Deoxycytidine 5'-monophosphate phosphohydrolase, EC 3.1.3.-, 3.1.3.5
   H2O + dCMP → Deoxycytidine + Phosphate  (cytosol)
   Genes: CCZ27641.1

34. Deoxycytidine aminohydrolase, EC 3.5.4.14, 3.5.4.5
   H2O + H+ + Deoxycytidine → Deoxyuridine + NH3  (cytosol)
   Genes: CCZ28754.1

35. dCMP aminohydrolase, EC 3.5.4.12
   H2O + H+ + dCMP → dUMP + NH3  (cytosol)
   Genes: CCZ29371.1

36. (S)-Dihydroorotate amidohydrolase, EC 3.5.2.3
   S-Dihydroorotate + H2O ⇌ N-Carbamoyl-L-aspartate + H+  (cytosol)
   Genes: CCZ29189.1

37. Cytidine-5'-monophosphate phosphohydrolase, EC 3.1.3.5, 3.1.3.91
   H2O + CMP → Phosphate + Cytidine  (cytosol)
   Genes: CCZ27641.1

38. Cytidine aminohydrolase, EC 3.5.4.5
   H2O + H+ + Cytidine → NH3 + Uridine  (cytosol)
   Genes: CCZ28754.1

39. P1,P4-bis(5'-uridyl)-tetraphosphate uridylohydrolase, EC 3.6.1.17
   UppppU + H2O → UTP + H+ + UMP  (cytosol)
   Genes: CCZ28019.1

40. Uridine triphosphate pyrophosphohydrolase, EC 3.6.1.19, 3.6.1.8
   H2O + UTP → PPi + 2 H+ + UMP  (cytosol)
   Genes: CCZ28047.1

41. UTP:L-glutamine amido-ligase (ADP-forming), EC 6.3.4.2
   H2O + ATP + L-Glutamine + UTP → ADP + Phosphate + L-Glutamate + CTP + 2 H+  (cytosol)
   Genes: CCZ28546.1

42. UTP:ammonia ligase(ADP-forming), EC 6.3.4.2
   ATP + NH3 + UTP → ADP + Phosphate + CTP + 2 H+  (cytosol)
   Genes: CCZ28546.1

43. hydrogen-carbonate:L-glutamine amido-ligase (ADP-forming, carbamate-phosphorylating), EC 6.3.5.5
   H2O + 2 ATP + L-Glutamine + H2CO3 → 2 ADP + Phosphate + L-Glutamate + 2 H+ + Carbamoylphosphate  (cytosol)
   Genes: CCZ28191.1 and CCZ28190.1

44. Carbamoyl-phosphate:L-aspartate carbamoyltransferase, EC 2.1.3.2
   L-Aspartate + Carbamoylphosphate → Phosphate + H+ + N-Carbamoyl-L-aspartate  (cytosol)
   Genes: CCZ27630.1 or CCZ27692.1 or CCZ27629.1 or CCZ27691.1

45. (S)-dihydroorotate:NAD+ oxidoreductase, EC 1.3.1.14, 1.3.3.2
   NAD + S-Dihydroorotate ⇌ NADH + H+ + Orotate  (cytosol)
   Genes: CCZ29190.1 or CCZ29191.1

46. Orotidine-5'-phosphate:diphosphate phospho-alpha-D-ribosyl-transferase, EC 2.4.2.10
   Orotate + PRPP → PPi + H+ + Orotidylic acid  (cytosol)
   Genes: CCZ28398.1

47. orotidine-5'-phosphate carboxy-lyase (UMP-forming), EC 4.1.1.23
   Orotidylic acid + H+ → UMP + CO2  (cytosol)
   Genes: CCZ28411.1

48. ATP:UDP phosphotransferase, EC 2.7.4.6
   ATP + UDP → ADP + UTP  (cytosol)

Subsystem: Pyrimidine metabolism